EMBL GEMs Acaryochloris marina MBIC11017: genome-scale metabolic model of Acaryochloris marina MBIC11017
Built automatically with CarveMe from the RefSeq genome (Machado et al. 2018, PMID 30192979).

The model has 1378 reactions, 1028 metabolites and 765 genes. Metabolites by compartment: cytosol 779, periplasm 152, extracellular space 97.
The model file names no subsystems; reactions are grouped by the subsystem or pathway that their identifiers have in BiGG, VMH, KEGG or MetaCyc, so a group may be only a fragment of its pathway.

Subsystems (reactions, genes):
- Glycerophospholipid metabolism: 116, 16
- Cell Envelope Biosynthesis: 115, 46
- Cofactor and Prosthetic Group Biosynthesis: 111, 102
- Exchange and demand reactions: 101, 0
- Transport, Inner Membrane: 91, 37
- Nucleotide Salvage Pathway: 82, 59
- Alternate Carbon Metabolism: 58, 55
- Transport: 49, 53
- Membrane Lipid Metabolism: 47, 16
- Inorganic Ion Transport and Metabolism: 31, 24
- Lipopolysaccharide Biosynthesis / Recycling: 30, 14
- Arginine and proline metabolism: 29, 26
- Transport, Outer Membrane Porin: 26, 2
- Glycolysis / Gluconeogenesis: 25, 33
- Murein Recycling: 24, 18
- Purine and Pyrimidine Biosynthesis: 23, 25
- Transport, extracellular: 22, 14
- Tyrosine, Tryptophan, and Phenylalanine Metabolism: 19, 25
- Valine, leucine, and isoleucine metabolism: 17, 15
- Reactions with no subsystem: 16, 14
- Oxidative Phosphorylation: 16, 39
- Nitrogen metabolism: 15, 11
- Methionine Metabolism: 13, 12
- Pyruvate metabolism: 12, 12
- Pentose phosphate pathway: 12, 17
- Folate Metabolism: 12, 11
- Cysteine Metabolism: 11, 17
- Membrane Metabolism: 11, 2
- Threonine and Lysine Metabolism: 11, 13
- Murein Biosynthesis: 11, 6
- Glycine and Serine Metabolism: 10, 9
- Histidine metabolism: 10, 10
- Transport, Outer Membrane: 7, 1
- Amino acids and related molecules: 6, 2
- Alanine and Aspartate Metabolism: 6, 9
- Vitamins and Cofactor Biosynthesis: 6, 4
- Fatty acid activation: 6, 3
- 4 hydroxyphenylacetate catabolism: 5, 2
- Galactose metabolism: 5, 1
- Lipids: 5, 4
- Citric Acid Cycle: 5, 7
- Methylglyoxal Metabolism: 5, 9
- Glyoxylate and dicarboxylate metabolism: 5, 7
- Carbohydrates and related molecules: 5, 5
- Glutamate metabolism: 5, 7
- Other Amino Acid Metabolism: 4, 5
- Aromatic Compound degradation: 4, 2
- Aromatic Compounds Degradation, B Ketoadipate pathway: 4, 2
- Pyrimidine metabolism: 4, 3
- Valine, leucine and isoleucine degradation: 4, 2
- Anaplerotic Reactions: 4, 4
- Fatty Acid Degradation: 3, 5
- Riboflavin metabolism: 3, 3
- Nucleotide Metabolism: 3, 3
- Energy Metabolism: 3, 1
- Terpenoid backbone biosynthesis: 3, 2
- Fatty Acid Metabolism: 3, 0
- Fructose and mannose metabolism: 3, 6
- Photosynthesis: 3, 7
- Central Metabolism: 3, 4
- Glyoxylate Metabolism: 3, 5
- Mannan Metabolism: 3, 1
- Amino Acid Metabolism: 3, 4
- PHAs Metabolism: 2, 1
- Tyrosine metabolism: 2, 0
- Nucleotides and nucleic acids: 2, 0
- Nucleotides: 2, 2
- Thiamine metabolism: 2, 1
- Glycerolipid metabolism: 2, 3
- Redox Metabolism: 2, 2
- Tryptophan metabolism: 2, 3
- Glycine, serine and threonine metabolism: 2, 0
- Membrane bioenergetics: 2, 1
- Folate biosynthesis: 2, 1
- Polyprenyl Metabolism: 2, 1
- Glycine, serine, alanine, and threonine metabolism: 2, 1
- Mannitol Metabolism: 2, 1
- Sulfur metabolism: 2, 0
- NAD Metabolism: 2, 1
- Biomass and maintenance functions: 2, 4
- Gluconeogenesis: 2, 2
- Respiration: 2, 2
- Glycogen and sucrose metabolism: 2, 2
- Transport of unknown mechanism: 1, 0
- IMP Biosynthesis: 1, 2
- Coenzymes and prosthetic groups: 1, 1
- Putative Transporters: 1, 0
- Wood Ljungadhl Pathway: 1, 1
- Hydrogen production: 1, 5
- Butanoate metabolism: 1, 2
- Citrate cycle (TCA cycle): 1, 1
- Channel-type facilitator: 1, 1
- Anaplerotic Pathway: 1, 0
- Laminarine Metabolism: 1, 1
- Starch and sucrose metabolism: 1, 2
- Inositol phosphate metabolism: 1, 3
- Nicotinate and nicotinamide metabolism: 1, 1
- Purine metabolism: 1, 1
- Nitrite metabolism: 1, 1
- Glutathione metabolism: 1, 1
- Photorespiration/Glyoxylate Degredation: 1, 0
- Aromatic Acid Breakdown: 1, 1
- TCA cycle: 1, 3
- Propanoate metabolism: 1, 0
- Calvin cycle/Pentose phosphate pathway: 1, 1
- Vitamin B6 metabolism: 1, 3
- Pyridoxine Metabolism: 1, 1
- Carbon fixation: 1, 2
- Secondary transporters: 1, 0
- Sulfur Cysteine and methionine metabolism: 1, 1
- Cofactor and Prosthetic Group Metabolism: 1, 2
- Aminosugar metabolism: 1, 1
- UREA CYCLE: 1, 7
- Transport, ABC system: 1, 5

Biomass reaction Biomass reaction: 0.000215957 10-Formyltetrahydrofolate + 0.497466 L-Alanine + 0.000215957 S-Adenosyl-L-methionine + 0.286451 L-Arginine + 0.233442 L-Asparagine + 0.233442 L-Aspartate + 52.4155 ATP + 0.00504062 Calcium + 0.00504062 Chloride + 0.000557809 Coenzyme A + 9.68419e-05 Co2+ + 0.129292 CTP + 0.000686609 Cu2+ + 0.0886878 L-Cysteine + 0.0253397 DATP + 0.0261638 DCTP + 0.0261638 DGTP + 0.0253397 DTTP + 0.000215957 Flavin adenine dinucleotide oxidized + 0.00650293 Fe2+ + 0.00756142 Fe3+ + 0.254849 L-Glutamine + 0.254849 L-Glutamate + 0.59329 Glycine + 0.208303 GTP + 47.0666 H2O + 0.0917461 L-Histidine + 0.281354 L-Isoleucine + 0.189029 Potassium + 0.436303 L-Leucine + 0.332324 L-Lysine + 0.148832 L-Methionine + 0.00840103 Magnesium + 0.000215957 5,10-Methylenetetrahydrofolate + 0.000669178 Mn2+ + 9.68419e-05 Menaquinol 8 + 0.00177318 Nicotinamide adenine dinucleotide + 0.000432883 Nicotinamide adenine dinucleotide phosphate + 0.179414 L-Phenylalanine + 0.214074 L-Proline + 0.000215957 Pyridoxal 5'-phosphate + 0.000215957 Riboflavin + 0.208977 L-Serine + 0.004201 Sulfate + 0.000215957 5,6,7,8-Tetrahydrofolate + 0.000215957 Thiamine diphosphate + 0.245675 L-Threonine + 0.0550478 L-Tryptophan + 0.133541 L-Tyrosine + 0.0968419 Undecaprenyl-diphospho-N-acetylmuramoyl-(N-acetylglucosamine)-L-ala-D-glu-meso-2,6-diaminopimeloyl-D-ala-D-ala + 0.139553 UTP + 0.409798 L-Valine + 0.000330231 Zinc => 52.2462 ADP + 52.2462 H+ + 52.242 Phosphate + 0.749462 Diphosphate